Exchange and demand reactions in an organism or community that the file does not name
Subsystem of S39_minglc_871_04-11-2021 (andreas-wagner-uzh/community-assembly-2022), a genome-scale metabolic model of an organism or community that the file does not name. It holds 315 reactions.

Boundary reactions, extracellular space, leaves the system: g3ps; Glucuronate; kdo2-lipid iva; D-Lactate; progly; 3'-CMP; octanoate; Succinate; Pyruvate; Acetaldehyde; malttr; hacolipa; acolipa; glyc3p; ttdca; din; udpacgal; gtp; for; chol; 3amp; glcr; no; 3gmp; gal; idon-L; fald; 3ump; tyr-L; trp-L; D-Malate; acmum; tyrp; tre; adn; cit; csn; fuc-L; arab-L; pppn; ins; udpgal; g3pi; galctn-L; dca; tma; butso3; so2; ddca; cgly; LalaDgluMdapDala; manglyc; adocbl; malthx; ala-L; gly; gthrd; fecrm; xyl-D; fe3; maltpt; no3; so3; cys-D; melib; lipa_cold; skm; feenter; asn-L; cytd; xylu-L; fe3dhbzs; feoxam; udpg; oxam; ptrc; thm; dgmp; ac; peamn; duri; cpgn; 4hba; acac; cys-L; uacgam; gmp; glyc; 3hcinnm; gam6p; his-L; eca4colipa; h2o2; etoh; gua; ade; ump; 23cump; sulfac; rib-D; acgam; 12ppd-R; nac; xmp; 12ppd-S; cbl1; 3hpppn; colipa; 4-hydroxy-5-methyl-3(2H)-furanone; gam; cpgn-un; metsox-S-L; dump; ser-D; cu; 2,5-Diaminopentanoate; tmao; thrp; halipa; fruur; gln-L; glyb; no2; 23cgmp; pro-L; acnam; hdca; n2o; lys-L; akg; hxan; frulys; ile-L; uri; mso3; pacald; lipa; lac-L; man6p; 23dappa; 26dap-M; glyald; taur; 23ccmp; enlipa; pnto-R; dimp; fe3hox; dtmp; glyc2p.
Boundary reactions, extracellular space, leaves the system: gdp; psclys; 2ddglcn; dms; nmn; ppt; mnl; Sorbitol; 5dglcn; alltn; acser; 34dhpac; hxa; tym; tartr-L; inost; g3pg; 14glucan; alaala; but; cmp; ppa; enter; ser-L; f6p; galct-D; anhgm; xtsn; etha; aacald; asp-L; ura; dAMP; fe3dcit; 4abut; metsox-R-L; rmn; 15dap; xan; dopa; glyclt; 23camp; fru; ocdcea; ocdca; galur; pser-L; dcyt; thr-L; hdcea; malt; fe3hox-un; tcynt; gal1p; hom-L; met-D; indole; r5p; g1p; dha; thym; g3pc; sucr; ttdcea; dgsn; lyx-L; acgam1p; orot; galctn-D; cyan; met-L; ppal; cynt; thymd; dad-2; isetac; Fumarate; tsul; leu-L; ethso3; h2s; LalaDgluMdap; gal-bD; ascb-L; pheme; imp; val-L; gsn; ala-B; glu-L; arg-L; dmso; all-D; amp; minohp; urea; acmana; arbtn; arbtn; g3pe; h2; dcmp; fecrm-un; Glycerate; 5'-deoxyribose; acgal; feoxam-un; galt; maltttr; lcts; agm; ala-D; glcn; mmet; spmd; glcur1p; udpglcur; g6p; acgal1p; phe-L; man; mal-L; 4hoxpacd; 3-Hydroxypropanoate; C01013; 5-Methylthio-D-ribose; C03089; L-alanine-D-glutamate; L-alanine-L-glutamate; Arbutin; C06186; Aerobactin; Biotin; C00120; N,N'-diacetylchitobiose; C01674; Core oligosaccharide lipid A diphosphate; fe3hox-un; feoxam-un; L-Galactonate; C15930; Lipoate; C00725; Methanol; C00132; metsox_S__L_e; L-Methionine Sulfoxide; Pyridoxamine; C00534; Pyridoxal; C00250; Pyridoxine; C00314; Quinate; C00296; D-tartrate; C02107.
Boundary reactions, extracellular space, both ways: mg2; o2; cu2; so4; glc-D; pi; h2o; ca2; co2; mobd; Chloride; fe2; mn2; ni2; zn2; cobalt2; k; h; nh4; Chloride; C00698.
Boundary reactions, cytosol, leaves the system: amob; 4crsol.